Cardiolipin Biosynthesis CL(a-13:0/a-17:0/a-25:0/i-22:0)[rac] (SMP0418791)

Organism: Mus musculus
Category: Metabolite Pathway / Metabolic

Description
Cardiolipin (CL) is an important component of the inner mitochondrial membrane where it constitutes about 20% of the total lipid composition. It is essential for the optimal function of numerous enzymes that are involved in mitochondrial energy metabolism (Wikipedia). Cardiolipin biosynthesis occurs mainly in the mitochondria, but there also exists an alternative synthesis route for CDP-diacylglycerol that takes place in the endoplasmic reticulum. This second route may supplement this pathway. All membrane-localized enzymes are coloured dark green in the image. First, dihydroxyacetone phosphate (or glycerone phosphate) from glycolysis is used by the cytosolic enzyme glycerol-3-phosphate dehydrogenase [NAD(+)] to synthesize sn-glycerol 3-phosphate. Second, the mitochondrial outer membrane enzyme glycerol-3-phosphate acyltransferase esterifies an acyl-group to the sn-1 position of sn-glycerol 3-phosphate to form 1-acyl-sn-glycerol 3-phosphate (lysophosphatidic acid or LPA). Third, the enzyme 1-acyl-sn-glycerol-3-phosphate acyltransferase converts LPA into phosphatidic acid (PA or 1,2-diacyl-sn-glycerol 3-phosphate) by esterifying an acyl-group to the sn-2 position of the glycerol backbone. PA is then transferred to the inner mitochondrial membrane to continue cardiolipin synthesis. Fourth, magnesium-dependent phosphatidate cytidylyltransferase catalyzes the conversion of PA into CDP-diacylglycerol. Fifth, CDP-diacylglycerol--glycerol-3-phosphate 3-phosphatidyltransferase synthesizes phosphatidylglycerophosphate (PGP). Sixth, phosphatidylglycerophosphatase and protein-tyrosine phosphatase dephosphorylates PGP to form phosphatidylglycerol (PG). Last, cardiolipin synthase catalyzes the synthesis of cardiolipin by transferring a phosphatidyl group from a second CDP-diacylglycerol to PG. It requires a divalent metal cation cofactor.

Reactions among these elements
1. Dihydroxyacetone phosphate + NADH => Glycerol 3-phosphate + NAD; catalyst: Glycerol-3-phosphate dehydrogenase [NAD(+)], cytoplasmic (Gpd1)
2. Anteisotridecanoyl-CoA + Glycerol 3-phosphate => Coenzyme A + LysoPA(a-13:0/0:0); catalyst: Glycerol-3-phosphate acyltransferase
3. LysoPA(a-13:0/0:0) + Anteisoheptadecanoyl-CoA => PA(a-13:0/a-17:0) + Coenzyme A; catalyst: 1-Acyl-sn-glycerol-3-phosphate acyltransferase epsilon
4. Cytidine triphosphate + PA(a-13:0/a-17:0) => Pyrophosphate + CDP-DG(a-13:0/a-17:0); catalyst: Phosphatidate cytidylyltransferase 2
5. CDP-DG(a-13:0/a-17:0) + Glycerol 3-phosphate => PGP(a-13:0/a-17:0) + Cytidine monophosphate; catalyst: CDP-diacylglycerol--glycerol-3-phosphate 3-phosphatidyltransferase, mitochondrial

Proteins
Glycerol-3-phosphate dehydrogenase [NAD(+)], cytoplasmic (Gpd1, P13707); Glycerol-3-phosphate dehydrogenase [NAD(+)], cytoplasmic (Gpd1, Q5DTS5); 1-Acyl-sn-glycerol-3-phosphate acyltransferase epsilon (Agpat5, Q9D1E8); 1-acyl-sn-glycerol-3-phosphate acyltransferase epsilon (Agpat5, Q8CGN6); Phosphatidate cytidylyltransferase 2 (Cds2, Q99L43); Phosphatidate cytidylyltransferase 2 (Cds2, Q6NSU1); CDP-diacylglycerol--glycerol-3-phosphate 3-phosphatidyltransferase, mitochondrial (Pgs1, Q8BHF7); CDP-diacylglycerol--glycerol-3-phosphate 3-phosphatidyltransferase, mitochondrial (Pgs1, Q8R4R7); Phosphatidylglycerophosphatase and protein-tyrosine phosphatase 1 (Ptpmt1, Q66GT5); Phosphatidylglycerophosphatase and protein-tyrosine phosphatase 1 (Ptpmt1, Q9D622); Glycerol-3-phosphate acyltransferase; Cardiolipin synthase

Genes in the diagram
Gpam, Crls1

Metabolites
Anteisoheptadecanoyl-CoA; Anteisotridecanoyl-CoA; CDP-DG(a-13:0/a-17:0); CDP-DG(a-25:0/i-22:0); Coenzyme A; Cytidine monophosphate; Cytidine triphosphate; Dihydroxyacetone phosphate; Glycerol 3-phosphate; Hydrogen Ion; LysoPA(a-13:0/0:0); NAD; NADH; PA(a-13:0/a-17:0); PG(16:0/16:0); PGP(a-13:0/a-17:0); Phosphate; Pyrophosphate; Water

References
PMID 3027100, PMID 3755721, PMID 3015943, PMID 1721057, PMID 16682971, PMID 16141072